One subsystem of Male whole body metabolic reconstruction, Harvetta. (Digital-Metabolic-Twin-Centre/gpuGEM), a genome-scale metabolic model of Homo sapiens: 195 reactions and 24 genes (part 1 of 2).

1. "Phenylalanine Transaminase, Mitochondrial", EC 2.6.1.1, 2.6.1.42, 2.6.1.5, 2.6.1.57, 2.6.1.58, 2.6.1.9
   Oxoglutaric acid + L-Phenylalanine ⇌ L-Glutamic acid + Phenylpyruvic acid  (mitochondrion)
   Genes: TAT or GOT2
   KEGG R00694; MetaNetX MNXR102631

2. Formation of Phenyl-Lactate
   NAD + Phenyllactate ⇌ Hydrogen Ion + NADH + Phenylpyruvic acid  (cytosol)

3. L-Phenylalanine Carboxy-Lyase, EC 4.1.1.28, 4.1.1.53
   Hydrogen Ion + L-Phenylalanine → Carbon dioxide + Phenylethylamine  (cytosol)
   Genes: DDC
   KEGG R00699; MetaNetX MNXR102650

4. Phenethylamine Oxidase, EC 1.4.3.21, 1.4.3.4, 1.4.3.6
   Water + Oxygen + Phenylethylamine → Hydrogen peroxide + Ammonia + Phenylacetaldehyde  (cytosol)
   Genes: AOC2 or MAOA or AOC1 or MAOB or AOC2
   KEGG R02613; MetaNetX MNXR102461

5. Aldehyde:NADP+ Oxidoreductase Phenylalanine Metabolism, EC 1.2.1.5
   Water + NADP + Phenylacetaldehyde ⇌ 2 Hydrogen Ion + NADPH + Phenylacetic acid  (cytosol)
   Genes: ALDH3B1 or ALDH3A1 or ALDH3B2 or ALDH1A3

6. Catechol O-Methyltransferase, EC 2.1.1.6
   S-Adenosylmethionine + "3,4-Dihydroxymandelic acid" ⇌ Hydrogen Ion + S-Adenosylhomocysteine + Vanillylmandelic acid  (cytosol)
   Genes: COMT or LRTOMT
   KEGG R04887

7. (R)-4-Hydroxyphenyllactate Dehydrogenase, EC 1.1.1.222, 1.1.1.237
   Hydrogen Ion + NADH + 4-Hydroxyphenylpyruvic acid → NAD + Hydroxyphenyllactic acid  (cytosol)
   KEGG R03336

8. Phenylacetaldehyde:NAD+ Oxidoreductase Phenylalanine Metabolism Styrene Degradation, EC 1.2.1.5
   Water + NAD + Phenylacetaldehyde → 2 Hydrogen Ion + NADH + Phenylacetic acid  (cytosol)
   Genes: ALDH3B1 or ALDH3A1 or ALDH3B2 or ALDH1A3
   MetaNetX MNXR652

9. Phenylalanine Transaminase, EC 2.6.1.1, 2.6.1.42, 2.6.1.5, 2.6.1.57, 2.6.1.58, 2.6.1.9
   Oxoglutaric acid + L-Phenylalanine ⇌ L-Glutamic acid + Phenylpyruvic acid  (cytosol)
   Genes: TAT or GOT2
   KEGG R00694; MetaNetX MNXR102631

10. L-Phenylalanine:Oxygen Oxidoreductase (Decarboxylating), EC 1.11.1.7
   Oxygen + L-Phenylalanine → Water + Carbon dioxide + 2-Phenylacetamide  (cytosol)
   Genes: PRDX6 or EPX or PXDN or PXDNL or LPO
   KEGG R00698

11. 2-Phenylacetamide Amidohydrolase, EC 3.5.1.4
   Water + 2-Phenylacetamide → Ammonia + Phenylacetic acid  (cytosol)
   Genes: FAAH2
   KEGG R02540

12. "Phenylalanine Transaminase, Mitochondrial", EC 2.6.1.1, 2.6.1.42, 2.6.1.5, 2.6.1.57, 2.6.1.58, 2.6.1.9
   Oxoglutaric acid + L-Phenylalanine ⇌ L-Glutamic acid + Phenylpyruvic acid  (mitochondrion)
   Genes: TAT or GOT2
   KEGG R00694; MetaNetX MNXR102631

13. Phenylacetaldehyde:NAD+ Oxidoreductase Phenylalanine Metabolism Styrene Degradation, EC 1.2.1.5
   Water + NAD + Phenylacetaldehyde → 2 Hydrogen Ion + NADH + Phenylacetic acid  (cytosol)
   Genes: ALDH3B1 or ALDH3A1 or ALDH3B2 or ALDH1A3
   MetaNetX MNXR652

14. Aldehyde:NADP+ Oxidoreductase Phenylalanine Metabolism, EC 1.2.1.5
   Water + NADP + Phenylacetaldehyde ⇌ 2 Hydrogen Ion + NADPH + Phenylacetic acid  (cytosol)
   Genes: ALDH3B1 or ALDH3A1 or ALDH3B2 or ALDH1A3

15. Hydroxylation of 3- (3-Hydroxyphenyl)Propionate
   Oxygen + Hydrogen Ion + NADPH + 3-(3-Hydroxy-Phenyl)Propionate → Water + NADP + 3-(3-Hydroxy-Phenyl)Propionate Hydroxy Derivative  (cytosol)

16. Glucuronidation of 3- (3-Hydroxyphenyl)Propionate Hydroxy Derivative
   Uridine diphosphate glucuronic acid + 3-(3-Hydroxy-Phenyl)Propionate Hydroxy Derivative → Hydrogen Ion + Uridine 5'-diphosphate + 3-(3-Hydroxy-Phenyl)Propionate Hydroxy Derivative Glucuronide  (cytosol)

17. L-Tyrosine:Oxygen Oxidoreductase, EC 1.14.18.1
   Oxygen + 2 Hydrogen Ion + L-Tyrosine → Water + L-Dopa  (cytosol)
   Genes: TYR
   KEGG R00731

18. (R)-4-Hydroxyphenyllactate Dehydrogenase, EC 1.1.1.222, 1.1.1.237
   Hydrogen Ion + NADH + 4-Hydroxyphenylpyruvic acid → NAD + Hydroxyphenyllactic acid  (cytosol)
   KEGG R03336

19. Phenylacetate Coenzyme A Ligase, EC 6.2.1.30
   Adenosine triphosphate + Coenzyme A + Phenylacetic acid → Adenosine monophosphate + Pyrophosphate + Phenylacetyl-CoA  (cytosol)
   KEGG R02539; MetaNetX MNXR102315

20. Phenylacetyl Coenzyme A:L-Glutamine Alpha-N-Phenylacetyltransferase, EC 2.3.1.14
   L-Glutamine + Phenylacetyl-CoA → Coenzyme A + Alpha-N-Phenylacetyl-L-glutamine  (cytosol)
   MetaNetX MNXR102611

21. "Phenylacetate Coenzyme A Ligase, Mitochondrial"
   Coenzyme A + Adenosine triphosphate + Phenylacetic acid → Adenosine monophosphate + Pyrophosphate + Phenylacetyl-CoA  (mitochondrion)

22. Glycine-N-Acetyltransferase
   Glycine + Phenylacetyl-CoA ⇌ Hydrogen Ion + Coenzyme A + Phenylacetylglycine  (mitochondrion)
   Genes: GLYAT

23. Phenylalanine Transaminase, EC 2.6.1.1, 2.6.1.42, 2.6.1.5, 2.6.1.57, 2.6.1.58, 2.6.1.9
   Oxoglutaric acid + L-Phenylalanine ⇌ L-Glutamic acid + Phenylpyruvic acid  (cytosol)
   Genes: TAT or GOT2
   KEGG R00694; MetaNetX MNXR102631

24. "Phenylpyruvate:Oxygen Oxidoreductase (Hydroxylating, Decarboxylating)", EC 1.13.11.27
   Oxygen + Phenylpyruvic acid → Carbon dioxide + Ortho-Hydroxyphenylacetic acid  (cytosol)
   Genes: HPD
   KEGG R01372; MetaNetX MNXR103126

25. 4-Coumarate:Coa Ligase (AMP-Forming), EC 6.2.1.12
   Adenosine triphosphate + Coenzyme A + 4-Hydroxycinnamic acid → Adenosine monophosphate + Pyrophosphate + P-Coumaroyl Coenzyme A  (cytosol)
   KEGG R01616

26. HMR_6785, EC 2.7.1.-
   Water + NAD + Coenzyme A + P-Coumaroyl Coenzyme A → Hydrogen Ion + NADH + Acetyl-CoA + 4-hydroxybenzoyl-CoA  (cytosol)
   KEGG R08767

27. 4-Hydroxybenzoyl Coenzyme A Hydrolase, EC 3.1.2.23
   Water + 4-hydroxybenzoyl-CoA → Hydrogen Ion + Coenzyme A + 4-Hydroxybenzoic acid  (cytosol)
   KEGG R01301

28. L-Phenylalanine:Oxygen Oxidoreductase (Decarboxylating), EC 1.11.1.7
   Oxygen + L-Phenylalanine → Water + Carbon dioxide + 2-Phenylacetamide  (cytosol)
   Genes: PRDX6 or EPX or PXDN or PXDNL or LPO
   KEGG R00698

29. 2-Phenylacetamide Amidohydrolase, EC 3.5.1.4
   Water + 2-Phenylacetamide → Ammonia + Phenylacetic acid  (cytosol)
   Genes: FAAH2
   KEGG R02540

30. "Phenylalanine Transaminase, Mitochondrial", EC 2.6.1.1, 2.6.1.42, 2.6.1.5, 2.6.1.57, 2.6.1.58, 2.6.1.9
   Oxoglutaric acid + L-Phenylalanine ⇌ L-Glutamic acid + Phenylpyruvic acid  (mitochondrion)
   Genes: TAT or GOT2
   KEGG R00694; MetaNetX MNXR102631

31. Catechol O-Methyltransferase, EC 2.1.1.6
   S-Adenosylmethionine + "3,4-Dihydroxymandelic acid" ⇌ Hydrogen Ion + S-Adenosylhomocysteine + Vanillylmandelic acid  (cytosol)
   Genes: COMT or LRTOMT
   KEGG R04887

32. 4-Coumarate:Coa Ligase (AMP-Forming), EC 6.2.1.12
   Adenosine triphosphate + Coenzyme A + 4-Hydroxycinnamic acid → Adenosine monophosphate + Pyrophosphate + P-Coumaroyl Coenzyme A  (cytosol)
   KEGG R01616

33. HMR_6785, EC 2.7.1.-
   Water + NAD + Coenzyme A + P-Coumaroyl Coenzyme A → Hydrogen Ion + NADH + Acetyl-CoA + 4-hydroxybenzoyl-CoA  (cytosol)
   KEGG R08767

34. 4-Hydroxybenzoyl Coenzyme A Hydrolase, EC 3.1.2.23
   Water + 4-hydroxybenzoyl-CoA → Hydrogen Ion + Coenzyme A + 4-Hydroxybenzoic acid  (cytosol)
   KEGG R01301

35. L-Phenylalanine:Oxygen Oxidoreductase (Decarboxylating), EC 1.11.1.7
   Oxygen + L-Phenylalanine → Water + Carbon dioxide + 2-Phenylacetamide  (cytosol)
   Genes: PRDX6 or EPX or PXDN or PXDNL or LPO
   KEGG R00698

36. 2-Phenylacetamide Amidohydrolase, EC 3.5.1.4
   Water + 2-Phenylacetamide → Ammonia + Phenylacetic acid  (cytosol)
   Genes: FAAH2
   KEGG R02540

37. "Phenylalanine Transaminase, Mitochondrial", EC 2.6.1.1, 2.6.1.42, 2.6.1.5, 2.6.1.57, 2.6.1.58, 2.6.1.9
   Oxoglutaric acid + L-Phenylalanine ⇌ L-Glutamic acid + Phenylpyruvic acid  (mitochondrion)
   Genes: TAT or GOT2
   KEGG R00694; MetaNetX MNXR102631

38. Phenylalanine Transaminase, EC 2.6.1.1, 2.6.1.42, 2.6.1.5, 2.6.1.57, 2.6.1.58, 2.6.1.9
   Oxoglutaric acid + L-Phenylalanine ⇌ L-Glutamic acid + Phenylpyruvic acid  (cytosol)
   Genes: TAT or GOT2
   KEGG R00694; MetaNetX MNXR102631

39. "Phenylpyruvate:Oxygen Oxidoreductase (Hydroxylating, Decarboxylating)", EC 1.13.11.27
   Oxygen + Phenylpyruvic acid → Carbon dioxide + Ortho-Hydroxyphenylacetic acid  (cytosol)
   Genes: HPD
   KEGG R01372; MetaNetX MNXR103126

40. Catechol O-Methyltransferase, EC 2.1.1.6
   S-Adenosylmethionine + "3,4-Dihydroxymandelic acid" ⇌ Hydrogen Ion + S-Adenosylhomocysteine + Vanillylmandelic acid  (cytosol)
   Genes: COMT or LRTOMT
   KEGG R04887

41. (R)-4-Hydroxyphenyllactate Dehydrogenase, EC 1.1.1.222, 1.1.1.237
   Hydrogen Ion + NADH + 4-Hydroxyphenylpyruvic acid → NAD + Hydroxyphenyllactic acid  (cytosol)
   KEGG R03336

42. 4-Coumarate:Coa Ligase (AMP-Forming), EC 6.2.1.12
   Adenosine triphosphate + Coenzyme A + 4-Hydroxycinnamic acid → Adenosine monophosphate + Pyrophosphate + P-Coumaroyl Coenzyme A  (cytosol)
   KEGG R01616

43. HMR_6785, EC 2.7.1.-
   Water + NAD + Coenzyme A + P-Coumaroyl Coenzyme A → Hydrogen Ion + NADH + Acetyl-CoA + 4-hydroxybenzoyl-CoA  (cytosol)
   KEGG R08767

44. 4-Hydroxybenzoyl Coenzyme A Hydrolase, EC 3.1.2.23
   Water + 4-hydroxybenzoyl-CoA → Hydrogen Ion + Coenzyme A + 4-Hydroxybenzoic acid  (cytosol)
   KEGG R01301

45. L-Phenylalanine:Oxygen Oxidoreductase (Decarboxylating), EC 1.11.1.7
   Oxygen + L-Phenylalanine → Water + Carbon dioxide + 2-Phenylacetamide  (cytosol)
   Genes: PRDX6 or EPX or PXDN or PXDNL or LPO
   KEGG R00698

46. 2-Phenylacetamide Amidohydrolase, EC 3.5.1.4
   Water + 2-Phenylacetamide → Ammonia + Phenylacetic acid  (cytosol)
   Genes: FAAH2
   KEGG R02540

47. "Phenylalanine Transaminase, Mitochondrial", EC 2.6.1.1, 2.6.1.42, 2.6.1.5, 2.6.1.57, 2.6.1.58, 2.6.1.9
   Oxoglutaric acid + L-Phenylalanine ⇌ L-Glutamic acid + Phenylpyruvic acid  (mitochondrion)
   Genes: TAT or GOT2
   KEGG R00694; MetaNetX MNXR102631

48. "L-Phenylalanine, Tetrahydrobiopterin:Oxygen Oxidoreductase (4-Hydroxylating)"
   Oxygen + Tetrahydrobiopterin + L-Phenylalanine → L-Tyrosine + 4a-Hydroxytetrahydrobiopterin  (cytosol)
   Genes: PAH
   KEGG R01518; MetaNetX MNXR102633

49. L-Tyrosine:Oxygen Oxidoreductase, EC 1.14.18.1
   Oxygen + 2 Hydrogen Ion + L-Tyrosine → Water + L-Dopa  (cytosol)
   Genes: TYR
   KEGG R00731

50. Phenylalanine Transaminase, EC 2.6.1.1, 2.6.1.42, 2.6.1.5, 2.6.1.57, 2.6.1.58, 2.6.1.9
   Oxoglutaric acid + L-Phenylalanine ⇌ L-Glutamic acid + Phenylpyruvic acid  (cytosol)
   Genes: TAT or GOT2
   KEGG R00694; MetaNetX MNXR102631

51. Catechol O-Methyltransferase, EC 2.1.1.6
   S-Adenosylmethionine + "3,4-Dihydroxymandelic acid" ⇌ Hydrogen Ion + S-Adenosylhomocysteine + Vanillylmandelic acid  (cytosol)
   Genes: COMT or LRTOMT
   KEGG R04887

52. (R)-4-Hydroxyphenyllactate Dehydrogenase, EC 1.1.1.222, 1.1.1.237
   Hydrogen Ion + NADH + 4-Hydroxyphenylpyruvic acid → NAD + Hydroxyphenyllactic acid  (cytosol)
   KEGG R03336

53. L-Phenylalanine:Oxygen Oxidoreductase (Decarboxylating), EC 1.11.1.7
   Oxygen + L-Phenylalanine → Water + Carbon dioxide + 2-Phenylacetamide  (cytosol)
   Genes: PRDX6 or EPX or PXDN or PXDNL or LPO
   KEGG R00698

54. 2-Phenylacetamide Amidohydrolase, EC 3.5.1.4
   Water + 2-Phenylacetamide → Ammonia + Phenylacetic acid  (cytosol)
   Genes: FAAH2
   KEGG R02540

55. L-Tyrosine:Oxygen Oxidoreductase (Deaminating), EC 1.4.3.2
   Water + Oxygen + L-Tyrosine → Hydrogen peroxide + Ammonia + 4-Hydroxyphenylpyruvic acid  (cytosol)
   Genes: IL4I1
   KEGG R00729

56. (R)-4-Hydroxyphenyllactate Dehydrogenase, EC 1.1.1.222, 1.1.1.237
   Hydrogen Ion + NADH + 4-Hydroxyphenylpyruvic acid → NAD + Hydroxyphenyllactic acid  (cytosol)
   KEGG R03336

57. L-Phenylalanine:Oxygen Oxidoreductase (Decarboxylating), EC 1.11.1.7
   Oxygen + L-Phenylalanine → Water + Carbon dioxide + 2-Phenylacetamide  (cytosol)
   Genes: PRDX6 or EPX or PXDN or PXDNL or LPO
   KEGG R00698

58. 2-Phenylacetamide Amidohydrolase, EC 3.5.1.4
   Water + 2-Phenylacetamide → Ammonia + Phenylacetic acid  (cytosol)
   Genes: FAAH2
   KEGG R02540

59. "Phenylalanine Transaminase, Mitochondrial", EC 2.6.1.1, 2.6.1.42, 2.6.1.5, 2.6.1.57, 2.6.1.58, 2.6.1.9
   Oxoglutaric acid + L-Phenylalanine ⇌ L-Glutamic acid + Phenylpyruvic acid  (mitochondrion)
   Genes: TAT or GOT2
   KEGG R00694; MetaNetX MNXR102631

60. "L-Phenylalanine, Tetrahydrobiopterin:Oxygen Oxidoreductase (4-Hydroxylating)"
   Oxygen + Tetrahydrobiopterin + L-Phenylalanine → L-Tyrosine + 4a-Hydroxytetrahydrobiopterin  (cytosol)
   Genes: PAH
   KEGG R01518; MetaNetX MNXR102633

61. L-Tyrosine:Oxygen Oxidoreductase (Deaminating), EC 1.4.3.2
   Water + Oxygen + L-Tyrosine → Hydrogen peroxide + Ammonia + 4-Hydroxyphenylpyruvic acid  (cytosol)
   Genes: IL4I1
   KEGG R00729

62. (R)-4-Hydroxyphenyllactate Dehydrogenase, EC 1.1.1.222, 1.1.1.237
   Hydrogen Ion + NADH + 4-Hydroxyphenylpyruvic acid → NAD + Hydroxyphenyllactic acid  (cytosol)
   KEGG R03336

63. Phenylalanine Transaminase, EC 2.6.1.1, 2.6.1.42, 2.6.1.5, 2.6.1.57, 2.6.1.58, 2.6.1.9
   Oxoglutaric acid + L-Phenylalanine ⇌ L-Glutamic acid + Phenylpyruvic acid  (cytosol)
   Genes: TAT or GOT2
   KEGG R00694; MetaNetX MNXR102631

64. "Phenylpyruvate:Oxygen Oxidoreductase (Hydroxylating, Decarboxylating)", EC 1.13.11.27
   Oxygen + Phenylpyruvic acid → Carbon dioxide + Ortho-Hydroxyphenylacetic acid  (cytosol)
   Genes: HPD
   KEGG R01372; MetaNetX MNXR103126

65. Catechol O-Methyltransferase, EC 2.1.1.6
   S-Adenosylmethionine + "3,4-Dihydroxymandelic acid" ⇌ Hydrogen Ion + S-Adenosylhomocysteine + Vanillylmandelic acid  (cytosol)
   Genes: COMT or LRTOMT
   KEGG R04887

66. L-Phenylalanine:Oxygen Oxidoreductase (Decarboxylating), EC 1.11.1.7
   Oxygen + L-Phenylalanine → Water + Carbon dioxide + 2-Phenylacetamide  (cytosol)
   Genes: PRDX6 or EPX or PXDN or PXDNL or LPO
   KEGG R00698

67. 2-Phenylacetamide Amidohydrolase, EC 3.5.1.4
   Water + 2-Phenylacetamide → Ammonia + Phenylacetic acid  (cytosol)
   Genes: FAAH2
   KEGG R02540

68. "Phenylalanine Transaminase, Mitochondrial", EC 2.6.1.1, 2.6.1.42, 2.6.1.5, 2.6.1.57, 2.6.1.58, 2.6.1.9
   Oxoglutaric acid + L-Phenylalanine ⇌ L-Glutamic acid + Phenylpyruvic acid  (mitochondrion)
   Genes: TAT or GOT2
   KEGG R00694; MetaNetX MNXR102631

69. Phenylalanine Transaminase, EC 2.6.1.1, 2.6.1.42, 2.6.1.5, 2.6.1.57, 2.6.1.58, 2.6.1.9
   Oxoglutaric acid + L-Phenylalanine ⇌ L-Glutamic acid + Phenylpyruvic acid  (cytosol)
   Genes: TAT or GOT2
   KEGG R00694; MetaNetX MNXR102631

70. Catechol O-Methyltransferase, EC 2.1.1.6
   S-Adenosylmethionine + "3,4-Dihydroxymandelic acid" ⇌ Hydrogen Ion + S-Adenosylhomocysteine + Vanillylmandelic acid  (cytosol)
   Genes: COMT or LRTOMT
   KEGG R04887

71. L-Phenylalanine Carboxy-Lyase, EC 4.1.1.28, 4.1.1.53
   Hydrogen Ion + L-Phenylalanine → Carbon dioxide + Phenylethylamine  (cytosol)
   Genes: DDC
   KEGG R00699; MetaNetX MNXR102650

72. L-Tyrosine:Oxygen Oxidoreductase, EC 1.14.18.1
   Oxygen + 2 Hydrogen Ion + L-Tyrosine → Water + L-Dopa  (cytosol)
   Genes: TYR
   KEGG R00731

73. (R)-4-Hydroxyphenyllactate Dehydrogenase, EC 1.1.1.222, 1.1.1.237
   Hydrogen Ion + NADH + 4-Hydroxyphenylpyruvic acid → NAD + Hydroxyphenyllactic acid  (cytosol)
   KEGG R03336

74. L-Tyrosine:Oxygen Oxidoreductase (Deaminating), EC 1.4.3.2
   Water + Oxygen + L-Tyrosine → Hydrogen peroxide + Ammonia + 4-Hydroxyphenylpyruvic acid  (cytosol)
   Genes: IL4I1
   KEGG R00729

75. L-Phenylalanine:Oxygen Oxidoreductase (Decarboxylating), EC 1.11.1.7
   Oxygen + L-Phenylalanine → Water + Carbon dioxide + 2-Phenylacetamide  (cytosol)
   Genes: PRDX6 or EPX or PXDN or PXDNL or LPO
   KEGG R00698

76. 2-Phenylacetamide Amidohydrolase, EC 3.5.1.4
   Water + 2-Phenylacetamide → Ammonia + Phenylacetic acid  (cytosol)
   Genes: FAAH2
   KEGG R02540

77. (R)-4-Hydroxyphenyllactate Dehydrogenase, EC 1.1.1.222, 1.1.1.237
   Hydrogen Ion + NADH + 4-Hydroxyphenylpyruvic acid → NAD + Hydroxyphenyllactic acid  (cytosol)
   KEGG R03336

78. "Phenylalanine Transaminase, Mitochondrial", EC 2.6.1.1, 2.6.1.42, 2.6.1.5, 2.6.1.57, 2.6.1.58, 2.6.1.9
   Oxoglutaric acid + L-Phenylalanine ⇌ L-Glutamic acid + Phenylpyruvic acid  (mitochondrion)
   Genes: TAT or GOT2
   KEGG R00694; MetaNetX MNXR102631

79. Phenylalanine Transaminase, EC 2.6.1.1, 2.6.1.42, 2.6.1.5, 2.6.1.57, 2.6.1.58, 2.6.1.9
   Oxoglutaric acid + L-Phenylalanine ⇌ L-Glutamic acid + Phenylpyruvic acid  (cytosol)
   Genes: TAT or GOT2
   KEGG R00694; MetaNetX MNXR102631

80. Catechol O-Methyltransferase, EC 2.1.1.6
   S-Adenosylmethionine + "3,4-Dihydroxymandelic acid" ⇌ Hydrogen Ion + S-Adenosylhomocysteine + Vanillylmandelic acid  (cytosol)
   Genes: COMT or LRTOMT
   KEGG R04887

81. (R)-4-Hydroxyphenyllactate Dehydrogenase, EC 1.1.1.222, 1.1.1.237
   Hydrogen Ion + NADH + 4-Hydroxyphenylpyruvic acid → NAD + Hydroxyphenyllactic acid  (cytosol)
   KEGG R03336

82. L-Tyrosine:Oxygen Oxidoreductase (Deaminating), EC 1.4.3.2
   Water + Oxygen + L-Tyrosine → Hydrogen peroxide + Ammonia + 4-Hydroxyphenylpyruvic acid  (cytosol)
   Genes: IL4I1
   KEGG R00729

83. L-Phenylalanine:Oxygen Oxidoreductase (Decarboxylating), EC 1.11.1.7
   Oxygen + L-Phenylalanine → Water + Carbon dioxide + 2-Phenylacetamide  (cytosol)
   Genes: PRDX6 or EPX or PXDN or PXDNL or LPO
   KEGG R00698

84. 2-Phenylacetamide Amidohydrolase, EC 3.5.1.4
   Water + 2-Phenylacetamide → Ammonia + Phenylacetic acid  (cytosol)
   Genes: FAAH2
   KEGG R02540

85. (R)-4-Hydroxyphenyllactate Dehydrogenase, EC 1.1.1.222, 1.1.1.237
   Hydrogen Ion + NADH + 4-Hydroxyphenylpyruvic acid → NAD + Hydroxyphenyllactic acid  (cytosol)
   KEGG R03336

86. L-Phenylalanine:Oxygen Oxidoreductase (Decarboxylating), EC 1.11.1.7
   Oxygen + L-Phenylalanine → Water + Carbon dioxide + 2-Phenylacetamide  (cytosol)
   Genes: PRDX6 or EPX or PXDN or PXDNL or LPO
   KEGG R00698

87. 2-Phenylacetamide Amidohydrolase, EC 3.5.1.4
   Water + 2-Phenylacetamide → Ammonia + Phenylacetic acid  (cytosol)
   Genes: FAAH2
   KEGG R02540

88. "Phenylalanine Transaminase, Mitochondrial", EC 2.6.1.1, 2.6.1.42, 2.6.1.5, 2.6.1.57, 2.6.1.58, 2.6.1.9
   Oxoglutaric acid + L-Phenylalanine ⇌ L-Glutamic acid + Phenylpyruvic acid  (mitochondrion)
   Genes: TAT or GOT2
   KEGG R00694; MetaNetX MNXR102631

89. 4-Coumarate:Coa Ligase (AMP-Forming), EC 6.2.1.12
   Adenosine triphosphate + Coenzyme A + 4-Hydroxycinnamic acid → Adenosine monophosphate + Pyrophosphate + P-Coumaroyl Coenzyme A  (cytosol)
   KEGG R01616

90. HMR_6785, EC 2.7.1.-
   Water + NAD + Coenzyme A + P-Coumaroyl Coenzyme A → Hydrogen Ion + NADH + Acetyl-CoA + 4-hydroxybenzoyl-CoA  (cytosol)
   KEGG R08767

91. 4-Hydroxybenzoyl Coenzyme A Hydrolase, EC 3.1.2.23
   Water + 4-hydroxybenzoyl-CoA → Hydrogen Ion + Coenzyme A + 4-Hydroxybenzoic acid  (cytosol)
   KEGG R01301

92. "Phenylalanine Transaminase, Mitochondrial", EC 2.6.1.1, 2.6.1.42, 2.6.1.5, 2.6.1.57, 2.6.1.58, 2.6.1.9
   Oxoglutaric acid + L-Phenylalanine ⇌ L-Glutamic acid + Phenylpyruvic acid  (mitochondrion)
   Genes: TAT or GOT2
   KEGG R00694; MetaNetX MNXR102631

93. Phenylalanine Transaminase, EC 2.6.1.1, 2.6.1.42, 2.6.1.5, 2.6.1.57, 2.6.1.58, 2.6.1.9
   Oxoglutaric acid + L-Phenylalanine ⇌ L-Glutamic acid + Phenylpyruvic acid  (cytosol)
   Genes: TAT or GOT2
   KEGG R00694; MetaNetX MNXR102631

94. Catechol O-Methyltransferase, EC 2.1.1.6
   S-Adenosylmethionine + "3,4-Dihydroxymandelic acid" ⇌ Hydrogen Ion + S-Adenosylhomocysteine + Vanillylmandelic acid  (cytosol)
   Genes: COMT or LRTOMT
   KEGG R04887

95. L-Phenylalanine:Oxygen Oxidoreductase (Decarboxylating), EC 1.11.1.7
   Oxygen + L-Phenylalanine → Water + Carbon dioxide + 2-Phenylacetamide  (cytosol)
   Genes: PRDX6 or EPX or PXDN or PXDNL or LPO
   KEGG R00698

96. 2-Phenylacetamide Amidohydrolase, EC 3.5.1.4
   Water + 2-Phenylacetamide → Ammonia + Phenylacetic acid  (cytosol)
   Genes: FAAH2
   KEGG R02540

97. "Phenylalanine Transaminase, Mitochondrial", EC 2.6.1.1, 2.6.1.42, 2.6.1.5, 2.6.1.57, 2.6.1.58, 2.6.1.9
   Oxoglutaric acid + L-Phenylalanine ⇌ L-Glutamic acid + Phenylpyruvic acid  (mitochondrion)
   Genes: TAT or GOT2
   KEGG R00694; MetaNetX MNXR102631

98. Phenylalanine Transaminase, EC 2.6.1.1, 2.6.1.42, 2.6.1.5, 2.6.1.57, 2.6.1.58, 2.6.1.9
   Oxoglutaric acid + L-Phenylalanine ⇌ L-Glutamic acid + Phenylpyruvic acid  (cytosol)
   Genes: TAT or GOT2
   KEGG R00694; MetaNetX MNXR102631

99. Catechol O-Methyltransferase, EC 2.1.1.6
   S-Adenosylmethionine + "3,4-Dihydroxymandelic acid" ⇌ Hydrogen Ion + S-Adenosylhomocysteine + Vanillylmandelic acid  (cytosol)
   Genes: COMT or LRTOMT
   KEGG R04887

Subsystem: Phenylalanine metabolism